iAM957_Single-cell_model (extrevaro/CYANICA): Nicotinate and nicotinamide metabolism
Organism: an organism or community that the file does not name
14 reactions and 20 genes.

reaction | equation | compartment | EC | gene rule | PMID
Vegetative_MALEI: maleate cis-trans-isomerase | maleate <=> Fumarate | cytosol | - | Av_4999 | -
Vegetative_NMNHYD: nicotinamide ribonucleotide phosphphydrolase | H2O + NMN <=> H+ + Phosphate + N-Ribosylnicotinamide | cytosol | - | Av_2116 or Av_3836 or Av_3996 | -
Vegetative_RNAMRH: N-ribosylnicotinamide ribohydrolase | H2O + N-Ribosylnicotinamide => H+ + Nicotinamide + rib-d | cytosol | - | Av_3071 or Av_3900 or Av_4938 | -
Vegetative_NADK: NAD kinase | ATP + Nicotinamide adenine dinucleotide => ADP + H+ + Nicotinamide adenine dinucleotide phosphate | cytosol | - | Av_1921 or Av_2718 | -
Vegetative_NADTRHD: NAD transhydrogenase | Nicotinamide adenine dinucleotide + Nicotinamide adenine dinucleotide phosphate - reduced => Nicotinamide adenine dinucleotide - reduced + Nicotinamide adenine dinucleotide phosphate | cytosol | - | (AAv_3429 or Av_3430) and Av_3428 | -
Vegetative_NMNAT: nicotinamide-nucleotide adenylyltransferase | ATP + H+ + NMN => Nicotinamide adenine dinucleotide + Diphosphate | cytosol | - | Av_0415 or Av_2319 | -
Vegetative_NMNDA: nicotinamide-nucleotide amidase | H2O + NMN => Ammonium + Nicotinate D-ribonucleotide | cytosol | - | Av_2078 | -
Vegetative_NNATr: nicotinate-nucleotide adenylyltransferase reversible | ATP + H+ + Nicotinate D-ribonucleotide <=> Diphosphate + Deamino-NAD+ | cytosol | - | Av_0415 or Av_2319 | -
Vegetative_NADS1: NAD synthase (nh3) | ATP + Ammonium + Deamino-NAD+ => H+ + Nicotinamide adenine dinucleotide + Diphosphate + AMP | cytosol | - | Av_0417 | -
Vegetative_NT5C: nicotinate D-ribonucleotide phosphohydrolase | H2O + Nicotinate D-ribonucleotide => Phosphate + Nicotinate D-ribonucleoside | cytosol | - | Av_2116 or Av_3836 or Av_3996 | -
Vegetative_ASPO6: L-aspartate oxidase | O2 + L-Aspartate => H+ + Hydrogen peroxide + Iminoaspartate | cytosol | - | Av_0636 | -
Vegetative_QULNS: quinolinate synthase | Dihydroxyacetone phosphate + Iminoaspartate => Phosphate + 2 H2O + Quinolinate | cytosol | - | Av_1991 | -
Vegetative_NNDPR: nicotinate-nucleotide diphosphorylase (carboxylating) | 2 H+ + 5-Phospho-alpha-D-ribose 1-diphosphate + Quinolinate => CO2 + Diphosphate + Nicotinate D-ribonucleotide | cytosol | - | Av_3136 | -
Vegetative_NAMNPP: nicotinic acid mononucleotide pyrophosphorylase | ATP + H2O + 5-Phospho-alpha-D-ribose 1-diphosphate + Nicotinate => ADP + Phosphate + Diphosphate + Nicotinate D-ribonucleotide | cytosol | - | Av_0414 | -